AGORA2 Cutibacterium acnes HL074PA1: Phenylpropanoid biosynthesis
Organism: Cutibacterium acnes HL074PA1
4 reactions and 2 genes.

reaction | equation | compartment | EC | gene rule | PMID
CALDHOR: Coniferyl aldehyde:NADP oxidoreductase | Coniferaldehyde + Water + Nicotinamide adenine dinucleotide phosphate ⇌ Ferulate + 2 proton + Nicotinamide adenine dinucleotide phosphate - reduced | cytosol | - | HMPREF9574_RS07850 or WP_002519990.1 | -
CALDOR: Coniferyl aldehyde:NAD oxidoreductase | Coniferaldehyde + Water + Nicotinamide adenine dinucleotide ⇌ Ferulate + 2 proton + Nicotinamide adenine dinucleotide - reduced | cytosol | - | WP_002519990.1 or HMPREF9574_RS07850 | -
SALDOR: sinapoyl aldehyde:NADP oxidoreductase | Water + Nicotinamide adenine dinucleotide phosphate + Sinapaldehyde ⇌ 2 proton + Nicotinamide adenine dinucleotide phosphate - reduced + Sinapate | cytosol | - | HMPREF9574_RS07850 or WP_002519990.1 | -
SPLALDOR: sinapoyl aldehyde:NAD oxidoreductase | Water + Nicotinamide adenine dinucleotide + Sinapaldehyde ⇌ 2 proton + Nicotinamide adenine dinucleotide - reduced + Sinapate | cytosol | - | HMPREF9574_RS07850 or WP_002519990.1 | -

Genes: HMPREF9574_RS07850, WP_002519990.1